AGORA2 Campylobacter jejuni subsp jejuni CF93 6: Miscellaneous
Organism: Campylobacter jejuni subsp jejuni CF93 6
11 reactions and 15 genes.

1. ADP:alpha-D-aldose-1-phosphate adenylyltransferase
   ADP + beta-L-Aldose 1-phosphate <=> ADP-aldose + hydrogenphosphate  (cytosol)
   Genes: WP_002851486.1

2. Amide hydrolase
   Amide + Water <=> R total + Ammonium  (cytosol)
   Genes: (WP_002853394.1 or CJJCF936_RS00165) or CJJCF936_RS00410

3. cyclic 2,3-diphosphoglycerate synthase
   2,3-bisphosphonato-D-glycerate(5-) + ATP + proton <=> ADP + Cyclic 2,3-bisphospho-D-glycerate + hydrogenphosphate  (cytosol)
   Genes: CJJCF936_RS06480

4. D-Glyceraldehyde 3-phosphate phosphatase
   L-arginine + Glyceraldehyde 3-phosphate <=> proton + L-N2-(2-Carboxyethyl)arginine + hydrogenphosphate  (cytosol)
   Genes: WP_002852514.1 or CJJCF936_RS02535

5. Carboxylic Acid Dissociation, EC 4.2.1.1
   Carbon dioxide + Water <=> proton + Bicarbonate  (cytosol)
   Genes: CJJCF936_RS04755 or WP_002851887.1
   MetaNetX MNXR2856

6. Aminoacyl-tRNA Aminoacylhydrolase, EC 3.1.1.29
   N-Substituted-Aminoacyl-tRNA + Water => N-Substituted-Amino-Acid + tRNA  (cytosol)
   Genes: CJJCF936_RS03185
   Rhea 54451; KEGG R04238

7. alcohol:NAD+ oxidoreductase
   2-Hydroxymethylnaphthalene + Nicotinamide adenine dinucleotide <=> 2-Naphthaldehyde + proton + Nicotinamide adenine dinucleotide - reduced  (cytosol)
   Genes: WP_002864264.1 or CJJCF936_RS06210

8. alcohol:NAD+ oxidoreductase
   1-Hydroxymethylnaphthalene + Nicotinamide adenine dinucleotide <=> 1-Naphthaldehyde + proton + Nicotinamide adenine dinucleotide - reduced  (cytosol)
   Genes: CJJCF936_RS06210 or WP_002864264.1

9. primary_alcohol:NAD+ oxidoreductase
   Primary alcohol + Nicotinamide adenine dinucleotide <=> Aldehyde + proton + Nicotinamide adenine dinucleotide - reduced  (cytosol)
   Genes: WP_002864264.1 or CJJCF936_RS06210

10. Peroxidase (Multiple Substrates), EC 1.11.1.21, 1.11.1.6, 1.11.1.7
   Hydrogen peroxide + methanol => formaldehyde + 2 Water  (cytosol)
   Genes: (WP_002856117.1 or CJJCF936_RS03350) or WP_002854219.1
   Rhea 30694; KEGG R00602; MetaNetX MNXR103159

11. Secondary_alcohol:NAD+ oxidoreductase
   Secondary alcohol + Nicotinamide adenine dinucleotide <=> proton + Ketone + Nicotinamide adenine dinucleotide - reduced  (cytosol)
   Genes: WP_002864264.1 or CJJCF936_RS06210